One subsystem of . (ModelSEED/MicrobiomeNotebooks), a genome-scale metabolic model of Butyricimonas virosa DSM 23226: 3 reactions and 3 genes.
The model file names no subsystems; reactions are grouped by the subsystem or pathway that their identifiers have in BiGG, VMH, KEGG or MetaCyc, so a group may be only a fragment of its pathway.

reaction | equation | compartment | EC | gene rule | PMID
UDP-N-acetylmuramate:L-alanine ligase (ADP-forming) | ATP + L-Alanine + UDP-MurNAc -> ADP + Phosphate + H+ + UDP-N-acetylmuramoyl-L-alanine | cytosol | 6.3.2.8 | DKBBKL_14855 | -
UDP-N-acetylmuramoyl-L-alanine:D-glutamate ligase(ADP-forming) | ATP + D-Glutamate + UDP-N-acetylmuramoyl-L-alanine -> ADP + Phosphate + H+ + UDP-N-acetylmuramoyl-L-alanyl-D-glutamate | cytosol | 6.3.2.9 | DKBBKL_14840 | -
glutamate racemase | L-Glutamate <-> D-Glutamate | cytosol | 5.1.1.3 | DKBBKL_11705 | -

Subsystem: D-Glutamine and D-glutamate metabolism